Reactions with no subsystem in an organism or community that the file does not name
Subsystem of Model Exported from COBRA Toolbox (emilpaulitz/PCM), a genome-scale metabolic model of an organism or community that the file does not name. It holds 98 reactions and 168 genes.

1. glutathione:NAD+ oxidoreductase, EC 1.8.1.7
   NAD+ + 2 Glutathione <=> NADH + H+, proton + Glutathione disulfide  (chloroplast)
   Genes: EZV62_010748

2. GTP:pyruvate 2-O-phosphotransferase, EC 2.7.1.40
   Guanosine diphosphate + Phosphoenolpyruvate + H+, proton => Pyruvate + Guanosine triphosphate  (chloroplast)
   Genes: (At1g32440 and At3g22960) or (At3g22960 and (lcl_VAHF01000002.1_prot_TXG71051.1_2908 or lcl_VAHF01000002.1_prot_TXG71071.1_2928))

3. pyruvate:[dihydrolipoyllysine-residue acetyltransferase]-lipoyllysine 2-oxidoreductase (decarboxylating, acceptor-acetylating), EC 1.2.4.1
   Pyruvate + H+, proton + Enzyme N6-(lipoyl)lysine => CO2, carbon dioxide + (R)-N6-(S8-acetyldihydrolipoyl)-L-lysine residue  (chloroplast)
   Genes: EZV62_010098 or EZV62_023309 or EZV62_027232 or lcl_VAHF01000004.1_prot_TXG63104.1_680 or lcl_VAHF01000011.1_prot_TXG50785.1_627 or lcl_VAHF01000013.1_prot_TXG47938.1_1199

4. 2-Acetolactate pyruvate-lyase (carboxylating), EC 2.2.1.6
   ThPP, Thiamine pyrophosphate + 2-Acetolactate <=> Pyruvate + 2-(alpha-Hydroxyethyl)thiamine diphosphate  (chloroplast)
   Genes: EZV62_024303 or lcl_VAHF01000011.1_prot_TXG51779.1_1621

5. (S)-2-Aceto-2-hydroxybutanoate pyruvate-lyase (carboxylating), EC 2.2.1.6
   H+, proton + 2-Oxobutanoate + 2-(alpha-Hydroxyethyl)thiamine diphosphate <=> ThPP, Thiamine pyrophosphate + (S)-2-Aceto-2-hydroxybutanoate  (chloroplast)
   Genes: EZV62_024303 or lcl_VAHF01000011.1_prot_TXG51779.1_1621

6. CTP:pyruvate 2-O-phosphotransferase, EC 2.7.1.40
   Phosphoenolpyruvate + H+, proton + CDP => Pyruvate + Cytidine triphosphate  (chloroplast)
   Genes: (At1g32440 and At3g22960) or (At3g22960 and (lcl_VAHF01000002.1_prot_TXG71051.1_2908 or lcl_VAHF01000002.1_prot_TXG71071.1_2928))

7. CTP:D-fructose-6-phosphate 1-phosphotransferase, EC 2.7.1.11
   Cytidine triphosphate + H+, proton + D-Fructose 6-phosphate => CDP + Fructose 1,6-bisphosphate  (chloroplast)
   Genes: EZV62_005450 or EZV62_012862 or EZV62_014684 or lcl_VAHF01000002.1_prot_TXG70515.1_2372

8. UTP:pyruvate 2-O-phosphotransferase, EC 2.7.1.40
   Uridine diphosphate + Phosphoenolpyruvate + H+, proton => Pyruvate + Uridine triphosphate  (chloroplast)
   Genes: (At1g32440 and At3g22960) or (At3g22960 and (lcl_VAHF01000002.1_prot_TXG71051.1_2908 or lcl_VAHF01000002.1_prot_TXG71071.1_2928))

9. UTP:D-fructose-6-phosphate 1-phosphotransferase, EC 2.7.1.11
   Uridine triphosphate + H+, proton + D-Fructose 6-phosphate => Uridine diphosphate + Fructose 1,6-bisphosphate  (chloroplast)
   Genes: EZV62_005450 or EZV62_012862 or EZV62_014684 or lcl_VAHF01000002.1_prot_TXG70515.1_2372

10. ITP:pyruvate 2-O-phosphotransferase, EC 2.7.1.40
   Phosphoenolpyruvate + 2 H+, proton + IDP => Pyruvate + ITP  (chloroplast)
   Genes: (At1g32440 and At3g22960) or (At3g22960 and (lcl_VAHF01000002.1_prot_TXG71051.1_2908 or lcl_VAHF01000002.1_prot_TXG71071.1_2928))

11. ITP:D-glucose 6-phosphotransferase, EC 2.7.1.1
   Glucose + ITP => D-Glucose 6-phosphate + IDP  (chloroplast)
   Genes: EZV62_021236

12. ITP:D-fructose-6-phosphate 1-phosphotransferase, EC 2.7.1.11
   ITP + D-Fructose 6-phosphate => IDP + Fructose 1,6-bisphosphate  (chloroplast)
   Genes: EZV62_005450 or EZV62_012862 or EZV62_014684 or lcl_VAHF01000002.1_prot_TXG70515.1_2372

13. dATP:pyruvate 2-O-phosphotransferase, EC 2.7.1.40
   Phosphoenolpyruvate + H+, proton + dADP => Pyruvate + dATP  (chloroplast)
   Genes: (At1g32440 and At3g22960) or (At3g22960 and (lcl_VAHF01000002.1_prot_TXG71051.1_2908 or lcl_VAHF01000002.1_prot_TXG71071.1_2928))

14. dATP:D-glucose 6-phosphotransferase, EC 2.7.1.1
   Glucose + H+, proton + dATP => D-Glucose 6-phosphate + dADP  (chloroplast)
   Genes: EZV62_021236

15. dATP:D-glucosamine 6-phosphotransferase, EC 2.7.1.1
   H+, proton + dATP + D-Glucosamine => dADP + D-Glucosamine 6-phosphate  (chloroplast)
   Genes: EZV62_021236

16. 5,10-Methenyltetrahydrofolate 5-hydrolase (decyclizing), EC 3.5.4.9
   H2O, water + 5,10-Methenyltetrahydrofolate <=> H+, proton + 10-Formyltetrahydrofolate  (chloroplast)
   Genes: EZV62_009822

17. beta-D-Glucose 6-phosphate ketol-isomerase, EC 5.3.1.9
   2 H+, proton + beta-D-glucose 6-phosphate <=> D-Fructose 6-phosphate  (chloroplast)
   Genes: EZV62_021865

18. L-glutamate:ferredoxin oxidoreductase (deaminating), EC 1.4.7.1
   Ammonia + alpha-Ketoglutarate, 2-Oxoglutarate + 2 H+, proton + 2 Reduced ferredoxin => H2O, water + Glutamate + 2 Oxidized ferredoxin  (chloroplast)
   Genes: EZV62_005103 or EZV62_006159 or lcl_VAHF01000002.1_prot_TXG70168.1_2025 or lcl_VAHF01000002.1_prot_TXG71224.1_3081

19. L-histidinol:NAD+ oxidoreductase, EC 1.1.1.23
   H2O, water + 2 NAD+ + L-histidinol => 2 NADH + 2 H+, proton + L-Histidine  (chloroplast)
   Genes: lcl_VAHF01000012.1_prot_TXG49419.1_953
   Note: Imported from aragem model, gpr from Uniprot

20. ATP:HCO3- phosphotransferase, EC 6.3.5.5
   Adenosine 5-triphosphate + 2 H+, proton + Bicarbonate => Adenosine 5-diphosphate + Carboxyphosphate  (chloroplast)
   Genes: EZV62_000265 or lcl_VAHF01000001.1_prot_TXG73923.1_2502

21. ADP-glucose:D-fructose 2-alpha-D-glucosyltransferase, EC 2.4.1.13
   Adenosine 5-diphosphate + H+, proton + Sucrose => ADP-Glucose + D-Fructose  (chloroplast)
   Genes: lcl_VAHF01000001.1_prot_TXG71679.1_258
   Note: Evidence and GPR from Uniprot or BRENDA

22. ATP:D-fructose 6-phosphotransferase, EC 2.7.1.1, 2.7.1.4
   Adenosine 5-triphosphate + H+, proton + D-Fructose => Adenosine 5-diphosphate + D-Fructose 6-phosphate  (chloroplast)
   Genes: EZV62_004891 or EZV62_021236
   Note: Imported from aragem model, gpr from Uniprot

23. ADP:D-ribose-5-phosphate adenylyltransferase, EC 2.7.7.35
   Adenosine 5-diphosphate + 3 H+, proton + D-Ribose 5-phosphate => Orthophosphate + ADP-ribose  (chloroplast)
   Genes: unknown gene
   Note: Evidence and GPR from Uniprot or BRENDA

24. ADP aminohydrolase, EC 3.5.4.17, 3.5.4.7
   H2O, water + Adenosine 5-diphosphate + 4 H+, proton => Ammonia + IDP  (chloroplast)
   Genes: Potri.006G102000 or Potri.016G119300
   Note: Evidence and GPR from Uniprot or BRENDA

25. R10949, EC 6.3.5.5
   Ammonia + Carboxyphosphate => Orthophosphate + 3 H+, proton + Carbamate  (chloroplast)
   Genes: EZV62_000265 or lcl_VAHF01000001.1_prot_TXG73923.1_2502

26. adomet-dependent methyltransferase, EC 2.1.1.-
   S-Adenosylmethionine + Tetrahydropteroyltri-L-glutamate <=> Adenosylhomocysteine + H+, proton + 5-Methyltetrahydropteroyltri-L-glutamate  (chloroplast)
   Note: see doi.org/10.1074/jbc.M313250200

27. Dihydrolipoamide:NAD+ oxidoreductase, EC 1.8.1.4
   NAD+ + Dihydrolipoamide <=> NADH + H+, proton + Lipoamide  (chloroplast)
   Genes: lcl_VAHF01000001.1_prot_TXG71536.1_115 and AT2G35370 and lcl_VAHF01000005.1_prot_TXG61198.1_486 and lcl_VAHF01000013.1_prot_TXG46982.1_243

28. dGTP:pyruvate 2-O-phosphotransferase, EC 2.7.1.40
   Phosphoenolpyruvate + 2 H+, proton + dGDP => Pyruvate + dGTP  (chloroplast)
   Genes: (At1g32440 and At3g22960) or (At3g22960 and (lcl_VAHF01000002.1_prot_TXG71051.1_2908 or lcl_VAHF01000002.1_prot_TXG71071.1_2928))

29. Formyl-L-methionyl peptide amidohydrolase, EC 3.5.1.88
   H2O, water + Formyl-L-methionyl peptide <=> Formate + H+, proton + Methionyl peptide  (chloroplast)
   Genes: EZV62_004237 or EZV62_019934

30. ATP:5-fluorouridine 5'-phosphotransferase, EC 2.7.1.48
   Adenosine 5-triphosphate + H+, proton + 5-Fluorouridine => Adenosine 5-diphosphate + 5-Fluorouridine monophosphate  (chloroplast)
   Genes: lcl_VAHF01000009.1_prot_TXG54847.1_1334
   Note: Imported from aragem model, gpr from Uniprot

31. NADPH:oxidized-thioredoxin oxidoreductase, EC 1.8.1.9
   NADPH + H+, proton + Thioredoxin disulfide => NADP+ + Thioredoxin  (chloroplast)
   Genes: EZV62_005279

32. O3-acetyl-L-serine:thiosulfate 2-amino-2-carboxyethyltransferase (reducing, L-cysteine-forming);, EC 2.5.1.47
   O-Acetyl-L-serine + Thiosulfate + Thioredoxin <=> Acetate + 2 H+, proton + Sulfite + Cysteine + Thioredoxin disulfide  (chloroplast)
   Genes: EZV62_007722

33. protein N6-(dihydrolipoyl)lysine:NAD+ oxidoreductase, EC 1.8.1.4
   NAD+ + [Protein]-N6-[(R)-dihydrolipoyl]-L-lysine <=> NADH + H+, proton + Protein N6-(lipoyl)lysine  (chloroplast)
   Genes: lcl_VAHF01000001.1_prot_TXG71536.1_115 and AT2G35370 and lcl_VAHF01000005.1_prot_TXG61198.1_486 and lcl_VAHF01000013.1_prot_TXG46982.1_243

34. ferredoxin:thioredoxin disulfide oxidoreductase, EC 1.8.7.2
   2 H+, proton + 2 Reduced ferredoxin + Thioredoxin disulfide => 2 Oxidized ferredoxin + Thioredoxin  (chloroplast)
   Genes: EZV62_016812

35. L-methionine:thioredoxin-disulfide S-oxidoreductase, EC 1.8.4.11
   H2O, water + L-Methionine + Thioredoxin disulfide <=> Thioredoxin + L-Methionine (S)-S-oxide  (chloroplast)
   Genes: EZV62_005461

36. magnesium-protoporphyrin-IX 13-monomethyl ester,NADPH:oxygen oxidoreductase (hydroxylating), EC 1.14.13.81
   3 NADPH + 3 O2, oxygen + 2 H+, proton + Magnesium protoporphyrin monomethyl ester => 5 H2O, water + 3 NADP+ + Divinylprotochlorophyllide  (chloroplast)
   Genes: EZV62_005051 or lcl_VAHF01000002.1_prot_TXG70116.1_1973
   Note: Imported from aragem model, gpr from Uniprot

37. glutathione: 5-HPETE oxidoreductase, EC 1.11.1.12
   2 Glutathione + 5(S)-HPETE <=> H2O, water + Glutathione disulfide + 5(S)-HETE  (chloroplast)
   Genes: EZV62_013632 or lcl_VAHF01000005.1_prot_TXG62269.1_1557

38. glutathione: 15-HPETE oxidoreductase, EC 1.11.1.12
   2 Glutathione + 15(S)-HPETE <=> H2O, water + Glutathione disulfide + (15S)-15-Hydroxy-5,8,11-cis-13-trans-eicosatetraenoate  (chloroplast)
   Genes: EZV62_013632 or lcl_VAHF01000005.1_prot_TXG62269.1_1557

39. sucrose alpha-glucohydrolase, EC 3.2.1.20, 3.2.1.26, 3.2.1.48
   H2O, water + Sucrose => alpha-D-Glucose + beta-D-Fructose  (chloroplast)
   Genes: EZV62_000024 or EZV62_002248 or EZV62_006656 or lcl_VAHF01000012.1_prot_TXG49351.1_885
   Note: Imported from aragem model, gpr from Uniprot

40. phenethylamine:oxygen oxidoreductase (deaminating), EC 1.4.3.21, 1.4.3.4
   H2O, water + O2, oxygen + H+, proton + Phenethylamine => Ammonia + Hydrogen peroxide + Phenylacetaldehyde  (chloroplast)
   Genes: lcl_VAHF01000001.1_prot_TXG73371.1_1950 or rbcL_ribulose
   Note: Evidence and GPR from Uniprot or BRENDA

41. diamine oxidase, EC 1.4.3.21
   H2O, water + O2, oxygen + H+, proton + Cadaverine => Ammonia + Hydrogen peroxide + 5-Aminopentanal  (chloroplast)
   Genes: lcl_VAHF01000001.1_prot_TXG73371.1_1950 or rbcL_ribulose
   Note: Evidence and GPR from Uniprot or BRENDA

42. D-amino-acid:oxygen oxidoreductase (deaminating), EC 1.4.3.3
   H2O, water + O2, oxygen + H+, proton + D-Amino acid => Ammonia + Hydrogen peroxide + 2-Oxo acid  (chloroplast)
   Genes: Potri.005G060500 or Potri.003G041100
   Note: Evidence and GPR from Uniprot or BRENDA

43. 2-alpha-L-fucopyranosyl-beta-D-galactoside fucohydrolase, EC 3.2.1.63
   H2O, water + Methyl-2-alpha-L-fucopyranosyl-beta-D-galactoside => L-Fucose + Methyl beta-D-galactoside  (chloroplast)
   Genes: Potri.001G299000 or Potri.009G093500 or Potri.001G298900 or Potri.009G093800 or Potri.009G093900
   Note: Evidence and GPR from Uniprot or BRENDA

44. sugar-phosphate phosphohydrolase, EC 3.1.3.23
   H2O, water + Sugar phosphate => Orthophosphate + Sugar  (chloroplast)
   Genes: Potri.015G088500 or Potri.018G057500
   Note: Evidence and GPR from Uniprot or BRENDA

45. O-acetyl-ADP-D-ribose carboxylesterase, EC 3.1.1.106
   H2O, water + O-Acetyl-ADP-ribose => Acetate + H+, proton + ADP-ribose  (chloroplast)
   Genes: Potri.013G092700
   Note: Evidence and GPR from Uniprot or BRENDA

46. ATP:D-glucosamine 6-phosphotransferase, EC 2.7.1.1
   Adenosine 5-triphosphate + H+, proton + D-Glucosamine => Adenosine 5-diphosphate + D-Glucosamine 6-phosphate  (chloroplast)
   Genes: EZV62_021236

47. NADH:quinone oxidoreductase, EC 1.6.5.2, 1.6.5.9
   NADH + H+, proton + Quinone => NAD+ + Hydroquinone  (chloroplast)
   Genes: EZV62_014827
   Note: Evidence and GPR from Uniprot or BRENDA

48. 5,6-dihydro-5-fluorouracil:NADP+ 5-oxidoreductase, EC 1.3.1.2
   NADPH + H+, proton + 5-FU <=> NADP+ + 5,6-Dihydro-5-fluorouracil  (chloroplast)
   Genes: lcl_VAHF01000011.1_prot_TXG50934.1_776

49. AMP,sulfite:thioredoxin-disulfide oxidoreductase (adenosine-5'-phosphosulfate-forming), EC 1.8.4.10
   Adenosine 5-monophosphate + 2 H+, proton + Sulfite + Thioredoxin disulfide => Adenosine 5-phosphosulfate + Thioredoxin  (chloroplast)
   Genes: lcl_VAHF01000013.1_prot_TXG46996.1_257
   Note: Evidence and GPR from Uniprot or BRENDA

50. 4-hydroxy-2,5-dimethylfuran-3(2H)-one:NADP+ oxidoreductase, EC 1.3.1.105
   NADP+ + 4-Hydroxy-2,5-dimethylfuran-3(2H)-one <=> NADPH + H+, proton + 4-Hydroxy-5-methyl-2-methylenefuran-3(2H)-one  (chloroplast)
   Genes: EZV62_017613 or lcl_VAHF01000003.1_prot_TXG65422.1_341 or lcl_VAHF01000008.1_prot_TXG56300.1_570

51. N,N-dimethylaniline,NADPH:oxygen oxidoreductase (N-oxide-forming), EC 1.14.13.8
   NADPH + O2, oxygen + H+, proton + N,N-Dimethylaniline => H2O, water + NADP+ + N,N-Dimethylaniline N-oxide  (chloroplast)
   Genes: lcl_VAHF01000001.1_prot_TXG71615.1_194
   Note: Evidence and GPR from Uniprot or BRENDA

52. fatty acylamide amidohydrolase, EC 3.5.1.99
   H2O, water + Anandamide => Arachidonate + Ethanolamine  (chloroplast)
   Genes: Potri.001G285900 or Potri.005G070300 or Potri.007G098600
   Note: Evidence and GPR from Uniprot or BRENDA

53. 3-methylbutanol:NAD(P) oxidoreductase, EC 1.1.1.265
   NAD+ + 3-Methylbutanol <=> NADH + H+, proton + 3-Methylbutanal  (chloroplast)
   Genes: lcl_VAHF01000002.1_prot_TXG70705.1_2562 or lcl_VAHF01000008.1_prot_TXG56106.1_376
   Note: Evidence and GPR from Uniprot or BRENDA

54. phenylpyruvate:oxygen oxidoreductase (hydroxylating,decarboxylating), EC 1.13.11.27
   O2, oxygen + H+, proton + Phenylpyruvate => CO2, carbon dioxide + 2-Hydroxyphenylacetate  (chloroplast)
   Genes: GRMZM2G081268_T02.CDS or GRMZM2G081268_T01.CDS or GRMZM2G076006_T02.CDS or GRMZM2G081268_T03.CDS or GRMZM2G076006_T01.CDS or GRMZM2G076006_T03.CDS or GRMZM2G088396_T01.CDS or GRMZM2G181192_T03.CDS or GRMZM2G181192_T02.CDS or GRMZM2G181192_T01.CDS or GRMZM2G310172_T01.CDS or GRMZM2G374213_T01.CDS
   Note: Evidence and GPR from Uniprot or BRENDA

55. L-glutamine:phenylpyruvate aminotransferase, EC 2.6.1.64
   Glutamine + H+, proton + Phenylpyruvate <=> Phenylalanine + 2-Oxoglutaramate  (chloroplast)
   Genes: unknown gene
   Note: Evidence and GPR from Uniprot or BRENDA

56. phenylpyruvate keto-enol-isomerase, EC 5.3.2.1
   H+, proton + Phenylpyruvate <=> 2-Hydroxy-3-phenylpropenoate  (chloroplast)
   Genes: Potri.T092400 or Potri.016G127300 or Potri.016G126700 or Potri.006G104500 or Potri.006G104800 or Potri.T091800 or Potri.006G104600 or Potri.016G126600 or Potri.T091950 or Potri.T091700 or Potri.006G075100 or Potri.016G126500 or Potri.018G142000 or Potri.016G126800
   Note: Evidence and GPR from Uniprot or BRENDA

57. cinnamyl-alcohol:NADP+ oxidoreductase, EC 1.1.1.195
   NADPH + H+, proton + Cinnamaldehyde <=> NADP+ + Cinnamyl alcohol  (chloroplast)
   Genes: Potri.005G243700 or Potri.016G078300 or Potri.009G063400 or Potri.009G057700 or Potri.009G057800 or Potri.001G256400 or Potri.009G057500 or Potri.T161300 or Potri.016G023300 or Potri.009G063300 or Potri.T149300 or Potri.006G199100 or Potri.007G049200 or Potri.001G300000 or Potri.016G065300 or Potri.006G024250 or Potri.009G062800 or Potri.001G268600 or Potri.009G052000 or Potri.009G095800 or Potri.009G057600 or Potri.009G063100 or Potri.009G062901
   Note: Evidence and GPR from Uniprot or BRENDA

58. L-cysteine:sulfur-acceptor sulfurtransferase, EC 2.8.1.7
   Cysteine + [Protein]-L-cysteine <=> L-Alanine + [Protein]-S-sulfanyl-L-cysteine  (chloroplast)
   Genes: EZV62_007942 or EZV62_014975

59. [enzyme]-S-sulfanylcysteine:sulfur-acceptor sulfurtransferase, EC 2.8.1.7
   [Protein]-L-cysteine + [Enzyme]-S-sulfanylcysteine <=> [Enzyme]-cysteine + [Protein]-S-sulfanyl-L-cysteine  (chloroplast)
   Genes: EZV62_007942 or EZV62_014975

60. rxn03567, EC 1.3.1.-
   NAD+ + cis-2,3-Dihydrodiol 1,1,1-trichloro-2,2-bis(4'-chlorophenyl)ethane => NADH + H+, proton + 2,3-Dihydroxy-1,1,1-trichloro-2,2-bis(4'-chlorophenyl)ethane  (chloroplast)
   Genes: lcl_VAHF01000008.1_prot_TXG56300.1_570 or lcl_VAHF01000011.1_prot_TXG50934.1_776 or lcl_VAHF01000011.1_prot_TXG51731.1_1573
   Note: Imported from aragem model, gpr from Uniprot

61. rxn03568, EC 1.3.1.-
   NADP+ + cis-2,3-Dihydrodiol 1,1,1-trichloro-2,2-bis(4'-chlorophenyl)ethane => NADPH + H+, proton + 2,3-Dihydroxy-1,1,1-trichloro-2,2-bis(4'-chlorophenyl)ethane  (chloroplast)
   Genes: lcl_VAHF01000008.1_prot_TXG56300.1_570 or lcl_VAHF01000011.1_prot_TXG50934.1_776 or lcl_VAHF01000011.1_prot_TXG51731.1_1573
   Note: Imported from aragem model, gpr from Uniprot

62. geranylgeranyl-diphosphate:geranylgeranyl-diphosphate geranylgeranyltransferase, EC 2.5.1.32
   2 Geranylgeranyl_diphosphate => 2 Diphosphate, Pyrophosphate + all-trans-Phytoene  (chloroplast)
   Genes: EZV62_004783
   Note: Imported from aragem model, gpr from Uniprot

63. rxn12008, EC 2.5.1.-
   Diphosphate, Pyrophosphate + all-trans-Octaprenyl diphosphate => [PR0101] Isopentenyl_diphosphate + all-trans-Heptaprenyl diphosphate  (chloroplast)
   Genes: lcl_VAHF01000003.1_prot_TXG66624.1_1543
   Note: Imported from aragem model, gpr from Uniprot

64. (E)-octaprenyl-diphosphate:isopentenyl-diphosphate octaprenyltranstransferase, EC 2.5.1.-
   [PR0101] Isopentenyl_diphosphate + all-trans-Octaprenyl diphosphate => Diphosphate, Pyrophosphate + all-trans-Nonaprenyl diphosphate  (chloroplast)
   Genes: lcl_VAHF01000003.1_prot_TXG66624.1_1543
   Note: Imported from aragem model, gpr from Uniprot

65. PPTT, EC 2.5.1.-
   [PR0101] Isopentenyl_diphosphate + all-trans-Pentaprenyl diphosphate => Diphosphate, Pyrophosphate + all-trans-Hexaprenyl diphosphate  (chloroplast)
   Genes: lcl_VAHF01000003.1_prot_TXG66624.1_1543
   Note: Imported from aragem model, gpr from Uniprot

66. trans-hexaprenyltranstransferase, EC 2.5.1.-
   [PR0101] Isopentenyl_diphosphate + all-trans-Hexaprenyl diphosphate => Diphosphate, Pyrophosphate + all-trans-Heptaprenyl diphosphate  (chloroplast)
   Genes: lcl_VAHF01000003.1_prot_TXG66624.1_1543
   Note: Imported from aragem model, gpr from Uniprot

67. ditrans,pentacis-octaprenyl-diphosphate:isopentenyl-diphosphate octaprenylcistransferase, EC 2.5.1.-
   [PR0101] Isopentenyl_diphosphate + di-trans,poly-cis-Octaprenyl diphosphate => Diphosphate, Pyrophosphate + di-trans,poly-cis-Nonaprenyl diphosphate  (chloroplast)
   Genes: lcl_VAHF01000003.1_prot_TXG66624.1_1543
   Note: Imported from aragem model, gpr from Uniprot

68. ditrans,hexacis-nonaprenyl-diphosphate:isopentenyl-diphosphate nonaprenylcistransferase, EC 2.5.1.-
   [PR0101] Isopentenyl_diphosphate + di-trans,poly-cis-Nonaprenyl diphosphate => Diphosphate, Pyrophosphate + di-trans,poly-cis-Decaprenyl diphosphate  (chloroplast)
   Genes: lcl_VAHF01000003.1_prot_TXG66624.1_1543
   Note: Imported from aragem model, gpr from Uniprot

69. di-trans,poly-cis-decaprenyl-diphosphate:isopentenyl-diphosphate undecaprenylcistransferase, EC 2.5.1.-
   [PR0101] Isopentenyl_diphosphate + di-trans,poly-cis-Decaprenyl diphosphate => Diphosphate, Pyrophosphate + di-trans,poly-cis-Undecaprenyl diphosphate  (chloroplast)
   Genes: lcl_VAHF01000003.1_prot_TXG66624.1_1543
   Note: Imported from aragem model, gpr from Uniprot

70. ditrans,tetracis-heptaprenyl-diphosphate:isopentenyl-diphosphate heptaprenylcistransferase, EC 2.5.1.-
   [PR0101] Isopentenyl_diphosphate + di-trans,poly-cis-Heptaprenyl diphosphate => Diphosphate, Pyrophosphate + di-trans,poly-cis-Octaprenyl diphosphate  (chloroplast)
   Genes: lcl_VAHF01000003.1_prot_TXG66624.1_1543
   Note: Imported from aragem model, gpr from Uniprot

71. ditrans,tricis-hexaprenyl-diphosphate:isopentenyl-diphosphate hexaprenylcistransferase, EC 2.5.1.-
   [PR0101] Isopentenyl_diphosphate + di-trans,poly-cis-Hexaprenyl diphosphate => Diphosphate, Pyrophosphate + di-trans,poly-cis-Heptaprenyl diphosphate  (chloroplast)
   Genes: lcl_VAHF01000003.1_prot_TXG66624.1_1543
   Note: Imported from aragem model, gpr from Uniprot

72. ditrans,dicis-pentaprenyl-diphosphate:isopentenyl-diphosphate pentaprenylcistransferase, EC 2.5.1.-
   [PR0101] Isopentenyl_diphosphate + di-trans,poly-cis-Pentaprenyl diphosphate => Diphosphate, Pyrophosphate + di-trans,poly-cis-Hexaprenyl diphosphate  (chloroplast)
   Genes: lcl_VAHF01000003.1_prot_TXG66624.1_1543
   Note: Imported from aragem model, gpr from Uniprot

73. trans,trans,cis-geranylgeranyl-diphosphate:isopentenyl-diphosphate geranylgeranylcistransferase;, EC 2.5.1.-
   [PR0101] Isopentenyl_diphosphate + trans,trans,cis-Geranylgeranyl diphosphate => Diphosphate, Pyrophosphate + di-trans,poly-cis-Pentaprenyl diphosphate  (chloroplast)
   Genes: lcl_VAHF01000003.1_prot_TXG66624.1_1543
   Note: Imported from aragem model, gpr from Uniprot

74. sedoheptulose-7-phosphate:D-glyceraldehyde-3-phosphate glycolaldehydetransferase;, EC 2.2.1.1
   D-Ribose 5-phosphate + Aminofructose 6-phosphate <=> Sedoheptulose 7-phosphate + Iminoerythrose 4-phosphate  (chloroplast)
   Genes: EZV62_009675 or lcl_VAHF01000004.1_prot_TXG62681.1_257

75. ATP:Sedoheptulose 7-phosphate 1-phosphotransferase, EC 2.7.1.11
   Adenosine 5-triphosphate + Sedoheptulose 7-phosphate => Adenosine 5-diphosphate + H+, proton + Sedoheptulose 1,7-bisphosphate  (chloroplast)
   Genes: EZV62_005450 or EZV62_012862 or EZV62_014684 or lcl_VAHF01000002.1_prot_TXG70515.1_2372

76. R07510, EC 1.14.99.-
   15-cis-Phytoene => 9,9'-dicis-zeta-Carotene  (chloroplast)
   Genes: lcl_VAHF01000008.1_prot_TXG55813.1_83
   Note: Imported from aragem model, gpr from Uniprot

77. rxn07054, EC 4.3.1.17, 4.3.1.18, 4.3.1.19, 4.3.1.20
   alpha-Amino acid => Ammonia + 2-Oxo acid  (chloroplast)
   Genes: EZV62_002294 or EZV62_016203
   Note: Evidence and GPR from Uniprot or BRENDA

78. Peptidylproline cis-trans-isomerase, EC 5.2.1.8
   Peptidylproline (omega=180) <=> Peptidylproline (omega=0)  (chloroplast)
   Genes: EZV62_010170 or EZV62_017326 or lcl_VAHF01000004.1_prot_TXG62530.1_106 or lcl_VAHF01000009.1_prot_TXG54650.1_1137

79. NDP-glucose:D-fructose 2-alpha-D-glucosyltransferase, EC 2.4.1.13
   NDP-glucose + D-Fructose => NDP + Sucrose  (chloroplast)
   Genes: lcl_VAHF01000001.1_prot_TXG71679.1_258
   Note: Evidence and GPR from Uniprot or BRENDA

80. cyclobutadipyrimidine (in DNA) pyrimidine-lyase, EC 4.1.99.3
   Cyclobutadipyrimidine => 2 Pyrimidine 5'-deoxynucleotide  (chloroplast)
   Genes: EZV62_023587
   Note: Evidence and GPR from Uniprot or BRENDA

81. 5-methyltetrahydrofolate:NADP+ oxidoreductase, EC 1.5.1.20, 1.5.1.53
   NADP+ + 5-Methyltetrahydrofolate => NADPH + 3 H+, proton + 5,10-Methylenetetrahydrofolate  (chloroplast)
   Genes: unknown gene
   Note: Evidence and GPR from Uniprot or BRENDA

82. 5,10-methylenetetrahydrofolate:NADP+ oxidoreductase, EC 1.5.1.5
   NADP+ + 5,10-Methylenetetrahydrofolate <=> NADPH + 5,10-Methenyltetrahydrofolate  (chloroplast)
   Genes: EZV62_009822

83. valine:(S)-3-methyl-2-oxopentanoate aminotransferase, EC 2.6.1.32
   L-Valine + (S)-3-Methyl-2-oxopentanoic acid => H+, proton + 3-Methyl-2-oxobutanoate + L-Isoleucine  (chloroplast)
   Genes: unknown gene
   Note: Evidence and GPR from Uniprot or BRENDA

84. D-alanine:D-alanine ligase (ADP-forming), EC 6.3.2.4
   Adenosine 5-triphosphate + 2 D-Alanine => Adenosine 5-diphosphate + Orthophosphate + H+, proton + D-Alanyl-D-alanine  (chloroplast)
   Genes: unknown gene
   Note: Evidence and GPR from Uniprot or BRENDA

85. rxn11637
   NADPH + 3'-Phosphoadenylyl selenate => NADP+ + H+, proton + Selenite + Adenosine 3',5'-bisphosphate  (chloroplast)
   Genes: unknown gene
   Note: Evidence and GPR from Uniprot or BRENDA

86. 2-acetolactate methylmutase, EC 5.4.99.3
   2-Acetolactate => 3-Hydroxy-3-methyl-2-oxobutanoic acid  (chloroplast)
   Genes: GRMZM2G004382_T02.CDS or GRMZM2G004382_T01.CDS
   Note: Evidence and GPR from Uniprot or BRENDA

87. 4-hydroxy-2-oxo-heptandioate succinate-semialdehyde-lyase (pyruvate-forming), EC 4.1.2.52
   4-Hydroxy-2-oxo-heptanedioate => Pyruvate + H+, proton + Succinate semialdehyde  (chloroplast)
   Note: Evidence and GPR from Uniprot or BRENDA

88. L-alanyl-D-glutamate epimerase, EC 5.1.1.20
   L-Alanyl-D-glutamate => L-Alanyl-L-glutamate  (chloroplast)
   Genes: Potri.012G054200
   Note: Evidence and GPR from Uniprot or BRENDA

89. R11946, EC 1.13.11.18
   O2, oxygen + S-Sulfanylglutathione => S-Sulfinatoglutathione  (chloroplast)
   Genes: Potri.005G204800 or Potri.001G380100
   Note: Evidence and GPR from Uniprot or BRENDA

90. 1-palmitoylglycerol-3-phosphate:NADP+ oxidoreductase, EC 1.1.1.101
   NADP+ + 1-Palmitoylglycerol 3-phosphate => NADPH + H+, proton + Palmitoylglycerone phosphate  (chloroplast)
   Genes: Potri.007G007300 or Potri.005G080900 or Potri.007G086600
   Note: Evidence and GPR from Uniprot or BRENDA

91. UDPglucose:scopoletin O-beta-D-glucosyltransferase, EC 2.4.1.128
   UDP-Glucose + Scopoletin => Uridine diphosphate + H+, proton + Scopolin  (chloroplast)
   Genes: Potri.005G008100 or Potri.001G303700 or Potri.001G303000 or Potri.009G098966 or Potri.005G036100 or Potri.009G098400 or Potri.001G303600 or Potri.014G024900 or Potri.001G303200 or Potri.001G302300 or Potri.001G302400 or Potri.009G099032 or Potri.001G303300
   Note: Evidence and GPR from Uniprot or BRENDA

92. UDPglucose:salicyl-alcohol beta-D-glucosyltransferase, EC 2.4.1.172
   UDP-Glucose + Salicyl alcohol => Uridine diphosphate + H+, proton + Salicin  (chloroplast)
   Note: Evidence and GPR from Uniprot or BRENDA

93. 4-coumaroyl-CoA:agmatine N4-coumaroyltransferase, EC 2.3.1.64
   Agmatine + p-Coumaroyl-CoA => CoA + 4 H+, proton + p-Coumaroylagmatine  (chloroplast)
   Note: Evidence and GPR from Uniprot or BRENDA

94. L-lysine:NAD+ 6-oxidoreductase (deaminating), EC 1.4.1.18
   NAD+ + Lysine => NADH + Ammonia + H+, proton + (S)-2,3,4,5-Tetrahydropyridine-2-carboxylate  (chloroplast)
   Note: Evidence and GPR from Uniprot or BRENDA

95. (5Z,13E)-(15S)-9alpha,11alpha-epidioxy-15-hydroxyprosta-5,13- dienoate E-isomerase, EC 5.3.99.3
   Prostaglandin H2 => Prostaglandin E2  (chloroplast)
   Genes: Potri.005G242500 or Potri.002G019100 or Potri.012G046600 or Potri.015G038300
   Note: Evidence and GPR from Uniprot or BRENDA

96. (5Z,13E)-(15S)-9alpha,11alpha-epidioxy-15-hydroxyprosta-5,13-thromboxane-A2-isomerase, EC 5.3.99.5
   Prostaglandin H2 => Thromboxane A2  (chloroplast)
   Genes: Potri.006G226700 or Potri.018G062100
   Note: Evidence and GPR from Uniprot or BRENDA

97. benzoyl-CoA:anthranilate N-benzoyltransferase, EC 2.3.1.144
   Anthranilate + Benzoyl-CoA => CoA + 3 H+, proton + N-Benzoylanthranilate  (chloroplast)
   Note: Evidence and GPR from Uniprot or BRENDA

98. acetyl-CoA:kanamycin-B N6'-acetyltransferase, EC 2.3.1.82
   [FA0705] CoA 2:0 [Acetyl coenzyme A] + Kanamycin B => CoA + N6'-Acetylkanamycin-B  (chloroplast)
   Genes: Potri.007G054200 or Potri.008G039300 or Potri.010G144700
   Note: Evidence and GPR from Uniprot or BRENDA

Genes: EZV62_010748, At1g32440, At3g22960, lcl_VAHF01000002.1_prot_TXG71051.1_2908, lcl_VAHF01000002.1_prot_TXG71071.1_2928, EZV62_021236, EZV62_005450, EZV62_012862, EZV62_014684, lcl_VAHF01000002.1_prot_TXG70515.1_2372, EZV62_009822, EZV62_010098, EZV62_023309, EZV62_027232, lcl_VAHF01000004.1_prot_TXG63104.1_680, lcl_VAHF01000011.1_prot_TXG50785.1_627, lcl_VAHF01000013.1_prot_TXG47938.1_1199, EZV62_024303, lcl_VAHF01000011.1_prot_TXG51779.1_1621, EZV62_021865, EZV62_005103, EZV62_006159, lcl_VAHF01000002.1_prot_TXG70168.1_2025, lcl_VAHF01000002.1_prot_TXG71224.1_3081, EZV62_000265, lcl_VAHF01000001.1_prot_TXG73923.1_2502, EZV62_007942, EZV62_014975, lcl_VAHF01000012.1_prot_TXG49419.1_953, lcl_VAHF01000001.1_prot_TXG71536.1_115, AT2G35370, lcl_VAHF01000005.1_prot_TXG61198.1_486, lcl_VAHF01000013.1_prot_TXG46982.1_243, lcl_VAHF01000008.1_prot_TXG56300.1_570, lcl_VAHF01000011.1_prot_TXG50934.1_776, lcl_VAHF01000011.1_prot_TXG51731.1_1573, EZV62_013632, lcl_VAHF01000005.1_prot_TXG62269.1_1557, lcl_VAHF01000003.1_prot_TXG66624.1_1543, EZV62_004237, EZV62_019934, EZV62_004783, lcl_VAHF01000009.1_prot_TXG54847.1_1334, EZV62_000024, EZV62_002248, EZV62_006656, lcl_VAHF01000012.1_prot_TXG49351.1_885, EZV62_004891, EZV62_009675, lcl_VAHF01000004.1_prot_TXG62681.1_257, EZV62_005279, EZV62_016812, EZV62_005051, lcl_VAHF01000002.1_prot_TXG70116.1_1973, EZV62_007722, lcl_VAHF01000008.1_prot_TXG55813.1_83, EZV62_014827, EZV62_002294, EZV62_016203, EZV62_005461, EZV62_010170, EZV62_017326, lcl_VAHF01000004.1_prot_TXG62530.1_106, lcl_VAHF01000009.1_prot_TXG54650.1_1137, lcl_VAHF01000001.1_prot_TXG71679.1_258, lcl_VAHF01000013.1_prot_TXG46996.1_257, EZV62_023587, EZV62_017613, lcl_VAHF01000003.1_prot_TXG65422.1_341, lcl_VAHF01000001.1_prot_TXG73371.1_1950, rbcL_ribulose, lcl_VAHF01000001.1_prot_TXG71615.1_194, lcl_VAHF01000002.1_prot_TXG70705.1_2562, lcl_VAHF01000008.1_prot_TXG56106.1_376, GRMZM2G081268_T02.CDS, GRMZM2G081268_T01.CDS, GRMZM2G076006_T02.CDS, GRMZM2G081268_T03.CDS, GRMZM2G076006_T01.CDS, GRMZM2G076006_T03.CDS, GRMZM2G088396_T01.CDS, GRMZM2G181192_T03.CDS, GRMZM2G181192_T02.CDS, GRMZM2G181192_T01.CDS, GRMZM2G310172_T01.CDS, GRMZM2G374213_T01.CDS, GRMZM2G004382_T02.CDS, GRMZM2G004382_T01.CDS, Potri.006G102000, Potri.016G119300, Potri.012G054200, Potri.T092400, Potri.016G127300, Potri.016G126700, Potri.006G104500, Potri.006G104800, Potri.T091800, Potri.006G104600, Potri.016G126600, Potri.T091950, Potri.T091700, Potri.006G075100, Potri.016G126500, Potri.018G142000, Potri.016G126800, Potri.005G204800, Potri.001G380100, Potri.007G007300, Potri.005G080900, Potri.007G086600, Potri.005G060500, Potri.003G041100, Potri.005G008100, Potri.001G303700, Potri.001G303000, Potri.009G098966, Potri.005G036100, Potri.009G098400, Potri.001G303600, Potri.014G024900, Potri.001G303200, Potri.001G302300, Potri.001G302400, Potri.009G099032, Potri.001G303300, Potri.001G299000, Potri.009G093500, Potri.001G298900, Potri.009G093800, Potri.009G093900, Potri.015G088500, Potri.018G057500, Potri.013G092700, Potri.001G285900, Potri.005G070300, Potri.007G098600, Potri.005G242500, Potri.002G019100, Potri.012G046600, Potri.015G038300, Potri.006G226700, Potri.018G062100, Potri.005G243700, Potri.016G078300, Potri.009G063400, Potri.009G057700, Potri.009G057800, Potri.001G256400, Potri.009G057500, Potri.T161300, Potri.016G023300, Potri.009G063300, Potri.T149300, Potri.006G199100, Potri.007G049200, Potri.001G300000, Potri.016G065300, Potri.006G024250, Potri.009G062800, Potri.001G268600, Potri.009G052000, Potri.009G095800, Potri.009G057600, Potri.009G063100, Potri.009G062901, Potri.007G054200, Potri.008G039300, Potri.010G144700